ecModel_batch_curated (Yeast-Species-GEMs, ec_yHMPu5000034710_Kluyveromyces_dobzhanskii_GEM): Phosphatidylinositol signaling system (part 1 of 2)
Organism: an organism that the file does not name
213 reactions and 16 genes.

1. phosphatidylinositol 4-kinase (1-16:0, 2-16:1), vacuolar membrane, EC 2.7.1.67
   1-phosphatidyl-1D-myo-inositol (1-16:0, 2-16:1) + ATP => H+ + ADP + 1-phosphatidyl-1D-myo-inositol 4-phosphate (1-16:0, 2-16:1)  (vacuolar membrane)
   Genes: A0A0A8LCX4_9SACH

2. phosphatidylinositol 4-kinase (1-16:1, 2-16:1), vacuolar membrane, EC 2.7.1.67
   ATP + 1-phosphatidyl-1D-myo-inositol (1-16:1, 2-16:1) => H+ + ADP + 1-phosphatidyl-1D-myo-inositol 4-phosphate (1-16:1, 2-16:1)  (vacuolar membrane)
   Genes: A0A0A8LCX4_9SACH

3. phosphatidylinositol 4-kinase (1-18:0, 2-16:1), vacuolar membrane, EC 2.7.1.67
   ATP + 1-phosphatidyl-1D-myo-inositol (1-18:0, 2-16:1) => H+ + ADP + 1-phosphatidyl-1D-myo-inositol 4-phosphate (1-18:0, 2-16:1)  (vacuolar membrane)
   Genes: A0A0A8LCX4_9SACH

4. phosphatidylinositol 4-kinase (1-18:1, 2-16:1), vacuolar membrane, EC 2.7.1.67
   ATP + 1-phosphatidyl-1D-myo-inositol (1-18:1, 2-16:1) => H+ + ADP + 1-phosphatidyl-1D-myo-inositol 4-phosphate (1-18:1, 2-16:1)  (vacuolar membrane)
   Genes: A0A0A8LCX4_9SACH

5. phosphatidylinositol 4-kinase (1-16:0, 2-18:1), vacuolar membrane, EC 2.7.1.67
   ATP + 1-phosphatidyl-1D-myo-inositol (1-16:0, 2-18:1) => H+ + ADP + 1-phosphatidyl-1D-myo-inositol 4-phosphate (1-16:0, 2-18:1)  (vacuolar membrane)
   Genes: A0A0A8LCX4_9SACH

6. phosphatidylinositol 4-kinase (1-16:1, 2-18:1), vacuolar membrane, EC 2.7.1.67
   ATP + 1-phosphatidyl-1D-myo-inositol (1-16:1, 2-18:1) => H+ + ADP + 1-phosphatidyl-1D-myo-inositol 4-phosphate (1-16:1, 2-18:1)  (vacuolar membrane)
   Genes: A0A0A8LCX4_9SACH

7. phosphatidylinositol 4-kinase (1-18:0, 2-18:1), vacuolar membrane, EC 2.7.1.67
   ATP + 1-phosphatidyl-1D-myo-inositol (1-18:0, 2-18:1) => H+ + ADP + 1-phosphatidyl-1D-myo-inositol 4-phosphate (1-18:0, 2-18:1)  (vacuolar membrane)
   Genes: A0A0A8LCX4_9SACH

8. phosphatidylinositol 4-kinase (1-18:1, 2-18:1), vacuolar membrane, EC 2.7.1.67
   ATP + 1-phosphatidyl-1D-myo-inositol (1-18:1, 2-18:1) => H+ + ADP + 1-phosphatidyl-1D-myo-inositol 4-phosphate (1-18:1, 2-18:1)  (vacuolar membrane)
   Genes: A0A0A8LCX4_9SACH

9. phosphatidylinositol 4-kinase (1-16:0, 2-16:1), nucleus, EC 2.7.1.67
   ATP + 1-phosphatidyl-1D-myo-inositol (1-16:0, 2-16:1) => ADP + H+ + 1-phosphatidyl-1D-myo-inositol 4-phosphate (1-16:0, 2-16:1)  (nucleus)
   Genes: A0A0A8L181_9SACH

10. PI 4-P 5-kinase (1-16:0, 2-16:1), nucleus, EC 2.7.1.68
   ATP + 1-phosphatidyl-1D-myo-inositol 4-phosphate (1-16:0, 2-16:1) => ADP + H+ + 1-phosphatidyl-1D-myo-inositol 4,5-bisphosphate (1-16:0, 2-16:1)  (nucleus)
   Genes: A0A0A8L5N0_9SACH

11. PI 4,5-P2 phospholipase C (1-16:0, 2-16:1), nucleus (No1)
   H2O [nucleus] + 1-phosphatidyl-1D-myo-inositol 4,5-bisphosphate (1-16:0, 2-16:1) [nucleus] + 3.2023e-07 prot_A0A0A8L594 [cytoplasm] => 1D-myo-inositol 1,4,5-trisphosphate [nucleus] + H+ [nucleus] + diglyceride (1-16:0, 2-16:1) [nucleus]
   Genes: A0A0A8L594_9SACH

12. inositol-1,4,5-triphosphate 6-kinase, nucleus (No1)
   1D-myo-inositol 1,4,5-trisphosphate [nucleus] + ATP [nucleus] + H+ [nucleus] + 7.8468e-07 prot_A0A0A8L701 [cytoplasm] => 1D-myo-inositol 1,4,5,6-tetrakisphosphate [nucleus] + ADP [nucleus]
   Genes: A0A0A8L701_9SACH

13. inositol-1,4,5,6- tetrakisphosphate 3-kinase, nucleus (No1)
   1D-myo-inositol 1,4,5,6-tetrakisphosphate [nucleus] + ATP [nucleus] + H+ [nucleus] + 7.8468e-07 prot_A0A0A8L701 [cytoplasm] => ADP [nucleus] + myo-inositol 1,3,4,5,6-pentakisphosphate [nucleus]
   Genes: A0A0A8L701_9SACH

14. inositol-1,3,4,5,6-pentakisphosphate 2-kinase, EC 2.7.1.158
   ATP + H+ + myo-inositol 1,3,4,5,6-pentakisphosphate => ADP + myo-inositol hexakisphosphate  (nucleus)
   Genes: A0A0A8L311_9SACH

15. inositol-1,4,5-trisphosphate 3-kinase, nucleus (No1)
   1D-myo-inositol 1,4,5-trisphosphate [nucleus] + ATP [nucleus] + H+ [nucleus] + 7.8468e-07 prot_A0A0A8L701 [cytoplasm] => 1D-myo-inositol 1,3,4,5-tetrakisphosphate [nucleus] + ADP [nucleus]
   Genes: A0A0A8L701_9SACH

16. inositol-1,3,4,5-triphosphate 6-kinase, nucleus (No1)
   1D-myo-inositol 1,3,4,5-tetrakisphosphate [nucleus] + ATP [nucleus] + H+ [nucleus] + 7.8468e-07 prot_A0A0A8L701 [cytoplasm] => ADP [nucleus] + myo-inositol 1,3,4,5,6-pentakisphosphate [nucleus]
   Genes: A0A0A8L701_9SACH

17. phosphatidylinositol 4-kinase (1-16:1, 2-16:1), nucleus, EC 2.7.1.67
   ATP + 1-phosphatidyl-1D-myo-inositol (1-16:1, 2-16:1) => ADP + H+ + 1-phosphatidyl-1D-myo-inositol 4-phosphate (1-16:1, 2-16:1)  (nucleus)
   Genes: A0A0A8L181_9SACH

18. PI 4-P 5-kinase (1-16:1, 2-16:1), nucleus, EC 2.7.1.68
   ATP + 1-phosphatidyl-1D-myo-inositol 4-phosphate (1-16:1, 2-16:1) => ADP + H+ + 1-phosphatidyl-1D-myo-inositol 4,5-bisphosphate (1-16:1, 2-16:1)  (nucleus)
   Genes: A0A0A8L5N0_9SACH

19. PI 4,5-P2 phospholipase C (1-16:1, 2-16:1), nucleus (No1)
   H2O [nucleus] + 1-phosphatidyl-1D-myo-inositol 4,5-bisphosphate (1-16:1, 2-16:1) [nucleus] + 3.2023e-07 prot_A0A0A8L594 [cytoplasm] => 1D-myo-inositol 1,4,5-trisphosphate [nucleus] + H+ [nucleus] + diglyceride (1-16:1, 2-16:1) [nucleus]
   Genes: A0A0A8L594_9SACH

20. phosphatidylinositol 4-kinase (1-18:0, 2-16:1), nucleus, EC 2.7.1.67
   ATP + 1-phosphatidyl-1D-myo-inositol (1-18:0, 2-16:1) => ADP + H+ + 1-phosphatidyl-1D-myo-inositol 4-phosphate (1-18:0, 2-16:1)  (nucleus)
   Genes: A0A0A8L181_9SACH

21. PI 4-P 5-kinase (1-18:0, 2-16:1), nucleus, EC 2.7.1.68
   ATP + 1-phosphatidyl-1D-myo-inositol 4-phosphate (1-18:0, 2-16:1) => ADP + H+ + 1-phosphatidyl-1D-myo-inositol 4,5-bisphosphate (1-18:0, 2-16:1)  (nucleus)
   Genes: A0A0A8L5N0_9SACH

22. PI 4,5-P2 phospholipase C (1-18:0, 2-16:1), nucleus (No1)
   H2O [nucleus] + 1-phosphatidyl-1D-myo-inositol 4,5-bisphosphate (1-18:0, 2-16:1) [nucleus] + 3.2023e-07 prot_A0A0A8L594 [cytoplasm] => 1D-myo-inositol 1,4,5-trisphosphate [nucleus] + H+ [nucleus] + diglyceride (1-18:0, 2-16:1) [nucleus]
   Genes: A0A0A8L594_9SACH

23. phosphatidylinositol 4-kinase (1-18:1, 2-16:1), nucleus, EC 2.7.1.67
   ATP + 1-phosphatidyl-1D-myo-inositol (1-18:1, 2-16:1) => ADP + H+ + 1-phosphatidyl-1D-myo-inositol 4-phosphate (1-18:1, 2-16:1)  (nucleus)
   Genes: A0A0A8L181_9SACH

24. PI 4-P 5-kinase (1-18:1, 2-16:1), nucleus, EC 2.7.1.68
   ATP + 1-phosphatidyl-1D-myo-inositol 4-phosphate (1-18:1, 2-16:1) => ADP + H+ + 1-phosphatidyl-1D-myo-inositol 4,5-bisphosphate (1-18:1, 2-16:1)  (nucleus)
   Genes: A0A0A8L5N0_9SACH

25. PI 4,5-P2 phospholipase C (1-18:1, 2-16:1), nucleus (No1)
   H2O [nucleus] + 1-phosphatidyl-1D-myo-inositol 4,5-bisphosphate (1-18:1, 2-16:1) [nucleus] + 3.2023e-07 prot_A0A0A8L594 [cytoplasm] => 1D-myo-inositol 1,4,5-trisphosphate [nucleus] + H+ [nucleus] + diglyceride (1-18:1, 2-16:1) [nucleus]
   Genes: A0A0A8L594_9SACH

26. phosphatidylinositol 4-kinase (1-16:0, 2-18:1), nucleus, EC 2.7.1.67
   ATP + 1-phosphatidyl-1D-myo-inositol (1-16:0, 2-18:1) => ADP + H+ + 1-phosphatidyl-1D-myo-inositol 4-phosphate (1-16:0, 2-18:1)  (nucleus)
   Genes: A0A0A8L181_9SACH

27. PI 4-P 5-kinase (1-16:0, 2-18:1), nucleus, EC 2.7.1.68
   ATP + 1-phosphatidyl-1D-myo-inositol 4-phosphate (1-16:0, 2-18:1) => ADP + H+ + 1-phosphatidyl-1D-myo-inositol 4,5-bisphosphate (1-16:0, 2-18:1)  (nucleus)
   Genes: A0A0A8L5N0_9SACH

28. PI 4,5-P2 phospholipase C (1-16:0, 2-18:1), nucleus (No1)
   H2O [nucleus] + 1-phosphatidyl-1D-myo-inositol 4,5-bisphosphate (1-16:0, 2-18:1) [nucleus] + 3.2023e-07 prot_A0A0A8L594 [cytoplasm] => 1D-myo-inositol 1,4,5-trisphosphate [nucleus] + H+ [nucleus] + diglyceride (1-16:0, 2-18:1) [nucleus]
   Genes: A0A0A8L594_9SACH

29. phosphatidylinositol 4-kinase (1-16:1, 2-18:1), nucleus, EC 2.7.1.67
   ATP + 1-phosphatidyl-1D-myo-inositol (1-16:1, 2-18:1) => ADP + H+ + 1-phosphatidyl-1D-myo-inositol 4-phosphate (1-16:1, 2-18:1)  (nucleus)
   Genes: A0A0A8L181_9SACH

30. PI 4-P 5-kinase (1-16:1, 2-18:1), nucleus, EC 2.7.1.68
   ATP + 1-phosphatidyl-1D-myo-inositol 4-phosphate (1-16:1, 2-18:1) => ADP + H+ + 1-phosphatidyl-1D-myo-inositol 4,5-bisphosphate (1-16:1, 2-18:1)  (nucleus)
   Genes: A0A0A8L5N0_9SACH

31. PI 4,5-P2 phospholipase C (1-16:1, 2-18:1), nucleus (No1)
   H2O [nucleus] + 1-phosphatidyl-1D-myo-inositol 4,5-bisphosphate (1-16:1, 2-18:1) [nucleus] + 3.2023e-07 prot_A0A0A8L594 [cytoplasm] => 1D-myo-inositol 1,4,5-trisphosphate [nucleus] + H+ [nucleus] + diglyceride (1-16:1, 2-18:1) [nucleus]
   Genes: A0A0A8L594_9SACH

32. phosphatidylinositol 4-kinase (1-18:0, 2-18:1), nucleus, EC 2.7.1.67
   ATP + 1-phosphatidyl-1D-myo-inositol (1-18:0, 2-18:1) => ADP + H+ + 1-phosphatidyl-1D-myo-inositol 4-phosphate (1-18:0, 2-18:1)  (nucleus)
   Genes: A0A0A8L181_9SACH

33. PI 4-P 5-kinase (1-18:0, 2-18:1), nucleus, EC 2.7.1.68
   ATP + 1-phosphatidyl-1D-myo-inositol 4-phosphate (1-18:0, 2-18:1) => ADP + H+ + 1-phosphatidyl-1D-myo-inositol 4,5-bisphosphate (1-18:0, 2-18:1)  (nucleus)
   Genes: A0A0A8L5N0_9SACH

34. PI 4,5-P2 phospholipase C (1-18:0, 2-18:1), nucleus (No1)
   H2O [nucleus] + 1-phosphatidyl-1D-myo-inositol 4,5-bisphosphate (1-18:0, 2-18:1) [nucleus] + 3.2023e-07 prot_A0A0A8L594 [cytoplasm] => 1D-myo-inositol 1,4,5-trisphosphate [nucleus] + H+ [nucleus] + diglyceride (1-18:0, 2-18:1) [nucleus]
   Genes: A0A0A8L594_9SACH

35. phosphatidylinositol 4-kinase (1-18:1, 2-18:1), nucleus, EC 2.7.1.67
   ATP + 1-phosphatidyl-1D-myo-inositol (1-18:1, 2-18:1) => ADP + H+ + 1-phosphatidyl-1D-myo-inositol 4-phosphate (1-18:1, 2-18:1)  (nucleus)
   Genes: A0A0A8L181_9SACH

36. PI 4-P 5-kinase (1-18:1, 2-18:1), nucleus, EC 2.7.1.68
   ATP + 1-phosphatidyl-1D-myo-inositol 4-phosphate (1-18:1, 2-18:1) => ADP + H+ + 1-phosphatidyl-1D-myo-inositol 4,5-bisphosphate (1-18:1, 2-18:1)  (nucleus)
   Genes: A0A0A8L5N0_9SACH

37. PI 4,5-P2 phospholipase C (1-18:1, 2-18:1), nucleus (No1)
   H2O [nucleus] + 1-phosphatidyl-1D-myo-inositol 4,5-bisphosphate (1-18:1, 2-18:1) [nucleus] + 3.2023e-07 prot_A0A0A8L594 [cytoplasm] => 1D-myo-inositol 1,4,5-trisphosphate [nucleus] + H+ [nucleus] + diglyceride (1-18:1, 2-18:1) [nucleus]
   Genes: A0A0A8L594_9SACH

38. PI 3-P 5-kinase (1-16:0, 2-16:1), vacuolar membrane, EC 2.7.1.150
   ATP + 1-phosphatidyl-1D-myo-inositol 3-phosphate (1-16:0, 2-16:1) => H+ + ADP + 1-phosphatidyl-1D-myo-inositol 3,5-bisphosphate (1-16:0, 2-16:1)  (vacuolar membrane)
   Genes: A0A0A8L422_9SACH

39. PI 3-P 5-kinase (1-16:1, 2-16:1), vacuolar membrane, EC 2.7.1.150
   ATP + 1-phosphatidyl-1D-myo-inositol 3-phosphate (1-16:1, 2-16:1) => H+ + ADP + 1-phosphatidyl-1D-myo-inositol 3,5-bisphosphate (1-16:1, 2-16:1)  (vacuolar membrane)
   Genes: A0A0A8L422_9SACH

40. PI 3-P 5-kinase (1-18:0, 2-16:1), vacuolar membrane, EC 2.7.1.150
   ATP + 1-phosphatidyl-1D-myo-inositol 3-phosphate (1-18:0, 2-16:1) => H+ + ADP + 1-phosphatidyl-1D-myo-inositol 3,5-bisphosphate (1-18:0, 2-16:1)  (vacuolar membrane)
   Genes: A0A0A8L422_9SACH

41. PI 3-P 5-kinase (1-18:1, 2-16:1), vacuolar membrane, EC 2.7.1.150
   ATP + 1-phosphatidyl-1D-myo-inositol 3-phosphate (1-18:1, 2-16:1) => H+ + ADP + 1-phosphatidyl-1D-myo-inositol 3,5-bisphosphate (1-18:1, 2-16:1)  (vacuolar membrane)
   Genes: A0A0A8L422_9SACH

42. PI 3-P 5-kinase (1-16:0, 2-18:1), vacuolar membrane, EC 2.7.1.150
   ATP + 1-phosphatidyl-1D-myo-inositol 3-phosphate (1-16:0, 2-18:1) => H+ + ADP + 1-phosphatidyl-1D-myo-inositol 3,5-bisphosphate (1-16:0, 2-18:1)  (vacuolar membrane)
   Genes: A0A0A8L422_9SACH

43. PI 3-P 5-kinase (1-16:1, 2-18:1), vacuolar membrane, EC 2.7.1.150
   ATP + 1-phosphatidyl-1D-myo-inositol 3-phosphate (1-16:1, 2-18:1) => H+ + ADP + 1-phosphatidyl-1D-myo-inositol 3,5-bisphosphate (1-16:1, 2-18:1)  (vacuolar membrane)
   Genes: A0A0A8L422_9SACH

44. PI 3-P 5-kinase (1-18:0, 2-18:1), vacuolar membrane, EC 2.7.1.150
   ATP + 1-phosphatidyl-1D-myo-inositol 3-phosphate (1-18:0, 2-18:1) => H+ + ADP + 1-phosphatidyl-1D-myo-inositol 3,5-bisphosphate (1-18:0, 2-18:1)  (vacuolar membrane)
   Genes: A0A0A8L422_9SACH

45. PI 3-P 5-kinase (1-18:1, 2-18:1), vacuolar membrane, EC 2.7.1.150
   ATP + 1-phosphatidyl-1D-myo-inositol 3-phosphate (1-18:1, 2-18:1) => H+ + ADP + 1-phosphatidyl-1D-myo-inositol 3,5-bisphosphate (1-18:1, 2-18:1)  (vacuolar membrane)
   Genes: A0A0A8L422_9SACH

46. PI 3-P phosphatase (1-16:0, 2-16:1), ER membrane, EC 3.1.3.-
   H2O + 1-phosphatidyl-1D-myo-inositol 3-phosphate (1-16:0, 2-16:1) => phosphate + 1-phosphatidyl-1D-myo-inositol (1-16:0, 2-16:1)  (endoplasmic reticulum membrane)
   Genes: A0A0A8LAP6_9SACH

47. PI 3-P phosphatase (1-16:1, 2-16:1), ER membrane, EC 3.1.3.-
   H2O + 1-phosphatidyl-1D-myo-inositol 3-phosphate (1-16:1, 2-16:1) => phosphate + 1-phosphatidyl-1D-myo-inositol (1-16:1, 2-16:1)  (endoplasmic reticulum membrane)
   Genes: A0A0A8LAP6_9SACH

48. PI 3-P phosphatase (1-18:0, 2-16:1), ER membrane, EC 3.1.3.-
   H2O + 1-phosphatidyl-1D-myo-inositol 3-phosphate (1-18:0, 2-16:1) => phosphate + 1-phosphatidyl-1D-myo-inositol (1-18:0, 2-16:1)  (endoplasmic reticulum membrane)
   Genes: A0A0A8LAP6_9SACH

49. PI 3-P phosphatase (1-18:1, 2-16:1), ER membrane, EC 3.1.3.-
   H2O + 1-phosphatidyl-1D-myo-inositol 3-phosphate (1-18:1, 2-16:1) => phosphate + 1-phosphatidyl-1D-myo-inositol (1-18:1, 2-16:1)  (endoplasmic reticulum membrane)
   Genes: A0A0A8LAP6_9SACH

50. PI 3-P phosphatase (1-16:0, 2-18:1), ER membrane, EC 3.1.3.-
   H2O + 1-phosphatidyl-1D-myo-inositol 3-phosphate (1-16:0, 2-18:1) => phosphate + 1-phosphatidyl-1D-myo-inositol (1-16:0, 2-18:1)  (endoplasmic reticulum membrane)
   Genes: A0A0A8LAP6_9SACH

51. PI 3-P phosphatase (1-16:1, 2-18:1), ER membrane, EC 3.1.3.-
   H2O + 1-phosphatidyl-1D-myo-inositol 3-phosphate (1-16:1, 2-18:1) => phosphate + 1-phosphatidyl-1D-myo-inositol (1-16:1, 2-18:1)  (endoplasmic reticulum membrane)
   Genes: A0A0A8LAP6_9SACH

52. PI 3-P phosphatase (1-18:0, 2-18:1), ER membrane, EC 3.1.3.-
   H2O + 1-phosphatidyl-1D-myo-inositol 3-phosphate (1-18:0, 2-18:1) => phosphate + 1-phosphatidyl-1D-myo-inositol (1-18:0, 2-18:1)  (endoplasmic reticulum membrane)
   Genes: A0A0A8LAP6_9SACH

53. PI 3-P phosphatase (1-18:1, 2-18:1), ER membrane, EC 3.1.3.-
   H2O + 1-phosphatidyl-1D-myo-inositol 3-phosphate (1-18:1, 2-18:1) => phosphate + 1-phosphatidyl-1D-myo-inositol (1-18:1, 2-18:1)  (endoplasmic reticulum membrane)
   Genes: A0A0A8LAP6_9SACH

54. PI 3-P phosphatase (1-16:0, 2-16:1), Golgi membrane, EC 3.1.3.-
   H2O + 1-phosphatidyl-1D-myo-inositol 3-phosphate (1-16:0, 2-16:1) => phosphate + 1-phosphatidyl-1D-myo-inositol (1-16:0, 2-16:1)  (Golgi membrane)
   Genes: A0A0A8LAP6_9SACH

55. phosphatidylinositol 4-kinase (1-16:0, 2-16:1), Golgi membrane, EC 2.7.1.67
   1-phosphatidyl-1D-myo-inositol (1-16:0, 2-16:1) + ATP => H+ + ADP + 1-phosphatidyl-1D-myo-inositol 4-phosphate (1-16:0, 2-16:1)  (Golgi membrane)
   Genes: A0A0A8L5R6_9SACH and A0A0A8L181_9SACH

56. PI 4-P phosphatase (1-16:0, 2-16:1), Golgi membrane, EC 3.1.3.-
   H2O + 1-phosphatidyl-1D-myo-inositol 4-phosphate (1-16:0, 2-16:1) => phosphate + 1-phosphatidyl-1D-myo-inositol (1-16:0, 2-16:1)  (Golgi membrane)
   Genes: A0A0A8LAP6_9SACH

57. PI 3-P phosphatase (1-16:1, 2-16:1), Golgi membrane, EC 3.1.3.-
   H2O + 1-phosphatidyl-1D-myo-inositol 3-phosphate (1-16:1, 2-16:1) => phosphate + 1-phosphatidyl-1D-myo-inositol (1-16:1, 2-16:1)  (Golgi membrane)
   Genes: A0A0A8LAP6_9SACH

58. phosphatidylinositol 4-kinase (1-16:1, 2-16:1), Golgi membrane, EC 2.7.1.67
   ATP + 1-phosphatidyl-1D-myo-inositol (1-16:1, 2-16:1) => H+ + ADP + 1-phosphatidyl-1D-myo-inositol 4-phosphate (1-16:1, 2-16:1)  (Golgi membrane)
   Genes: A0A0A8L5R6_9SACH and A0A0A8L181_9SACH

59. PI 4-P phosphatase (1-16:1, 2-16:1), Golgi membrane, EC 3.1.3.-
   H2O + 1-phosphatidyl-1D-myo-inositol 4-phosphate (1-16:1, 2-16:1) => phosphate + 1-phosphatidyl-1D-myo-inositol (1-16:1, 2-16:1)  (Golgi membrane)
   Genes: A0A0A8LAP6_9SACH

60. PI 3-P phosphatase (1-18:0, 2-16:1), Golgi membrane, EC 3.1.3.-
   H2O + 1-phosphatidyl-1D-myo-inositol 3-phosphate (1-18:0, 2-16:1) => phosphate + 1-phosphatidyl-1D-myo-inositol (1-18:0, 2-16:1)  (Golgi membrane)
   Genes: A0A0A8LAP6_9SACH

61. phosphatidylinositol 4-kinase (1-18:0, 2-16:1), Golgi membrane, EC 2.7.1.67
   ATP + 1-phosphatidyl-1D-myo-inositol (1-18:0, 2-16:1) => H+ + ADP + 1-phosphatidyl-1D-myo-inositol 4-phosphate (1-18:0, 2-16:1)  (Golgi membrane)
   Genes: A0A0A8L5R6_9SACH and A0A0A8L181_9SACH

62. PI 4-P phosphatase (1-18:0, 2-16:1), Golgi membrane, EC 3.1.3.-
   H2O + 1-phosphatidyl-1D-myo-inositol 4-phosphate (1-18:0, 2-16:1) => phosphate + 1-phosphatidyl-1D-myo-inositol (1-18:0, 2-16:1)  (Golgi membrane)
   Genes: A0A0A8LAP6_9SACH

63. PI 3-P phosphatase (1-18:1, 2-16:1), Golgi membrane, EC 3.1.3.-
   H2O + 1-phosphatidyl-1D-myo-inositol 3-phosphate (1-18:1, 2-16:1) => phosphate + 1-phosphatidyl-1D-myo-inositol (1-18:1, 2-16:1)  (Golgi membrane)
   Genes: A0A0A8LAP6_9SACH

64. phosphatidylinositol 4-kinase (1-18:1, 2-16:1), Golgi membrane, EC 2.7.1.67
   ATP + 1-phosphatidyl-1D-myo-inositol (1-18:1, 2-16:1) => H+ + ADP + 1-phosphatidyl-1D-myo-inositol 4-phosphate (1-18:1, 2-16:1)  (Golgi membrane)
   Genes: A0A0A8L5R6_9SACH and A0A0A8L181_9SACH

65. PI 4-P phosphatase (1-18:1, 2-16:1), Golgi membrane, EC 3.1.3.-
   H2O + 1-phosphatidyl-1D-myo-inositol 4-phosphate (1-18:1, 2-16:1) => phosphate + 1-phosphatidyl-1D-myo-inositol (1-18:1, 2-16:1)  (Golgi membrane)
   Genes: A0A0A8LAP6_9SACH

66. PI 3-P phosphatase (1-16:0, 2-18:1), Golgi membrane, EC 3.1.3.-
   H2O + 1-phosphatidyl-1D-myo-inositol 3-phosphate (1-16:0, 2-18:1) => phosphate + 1-phosphatidyl-1D-myo-inositol (1-16:0, 2-18:1)  (Golgi membrane)
   Genes: A0A0A8LAP6_9SACH

67. phosphatidylinositol 4-kinase (1-16:0, 2-18:1), Golgi membrane, EC 2.7.1.67
   ATP + 1-phosphatidyl-1D-myo-inositol (1-16:0, 2-18:1) => H+ + ADP + 1-phosphatidyl-1D-myo-inositol 4-phosphate (1-16:0, 2-18:1)  (Golgi membrane)
   Genes: A0A0A8L5R6_9SACH and A0A0A8L181_9SACH

68. PI 4-P phosphatase (1-16:0, 2-18:1), Golgi membrane, EC 3.1.3.-
   H2O + 1-phosphatidyl-1D-myo-inositol 4-phosphate (1-16:0, 2-18:1) => phosphate + 1-phosphatidyl-1D-myo-inositol (1-16:0, 2-18:1)  (Golgi membrane)
   Genes: A0A0A8LAP6_9SACH

69. PI 3-P phosphatase (1-16:1, 2-18:1), Golgi membrane, EC 3.1.3.-
   H2O + 1-phosphatidyl-1D-myo-inositol 3-phosphate (1-16:1, 2-18:1) => phosphate + 1-phosphatidyl-1D-myo-inositol (1-16:1, 2-18:1)  (Golgi membrane)
   Genes: A0A0A8LAP6_9SACH

70. phosphatidylinositol 4-kinase (1-16:1, 2-18:1), Golgi membrane, EC 2.7.1.67
   ATP + 1-phosphatidyl-1D-myo-inositol (1-16:1, 2-18:1) => H+ + ADP + 1-phosphatidyl-1D-myo-inositol 4-phosphate (1-16:1, 2-18:1)  (Golgi membrane)
   Genes: A0A0A8L5R6_9SACH and A0A0A8L181_9SACH

71. PI 4-P phosphatase (1-16:1, 2-18:1), Golgi membrane, EC 3.1.3.-
   H2O + 1-phosphatidyl-1D-myo-inositol 4-phosphate (1-16:1, 2-18:1) => phosphate + 1-phosphatidyl-1D-myo-inositol (1-16:1, 2-18:1)  (Golgi membrane)
   Genes: A0A0A8LAP6_9SACH

72. PI 3-P phosphatase (1-18:0, 2-18:1), Golgi membrane, EC 3.1.3.-
   H2O + 1-phosphatidyl-1D-myo-inositol 3-phosphate (1-18:0, 2-18:1) => phosphate + 1-phosphatidyl-1D-myo-inositol (1-18:0, 2-18:1)  (Golgi membrane)
   Genes: A0A0A8LAP6_9SACH

73. phosphatidylinositol 4-kinase (1-18:0, 2-18:1), Golgi membrane, EC 2.7.1.67
   ATP + 1-phosphatidyl-1D-myo-inositol (1-18:0, 2-18:1) => H+ + ADP + 1-phosphatidyl-1D-myo-inositol 4-phosphate (1-18:0, 2-18:1)  (Golgi membrane)
   Genes: A0A0A8L5R6_9SACH and A0A0A8L181_9SACH

74. PI 4-P phosphatase (1-18:0, 2-18:1), Golgi membrane, EC 3.1.3.-
   H2O + 1-phosphatidyl-1D-myo-inositol 4-phosphate (1-18:0, 2-18:1) => phosphate + 1-phosphatidyl-1D-myo-inositol (1-18:0, 2-18:1)  (Golgi membrane)
   Genes: A0A0A8LAP6_9SACH

75. PI 3-P phosphatase (1-18:1, 2-18:1), Golgi membrane, EC 3.1.3.-
   H2O + 1-phosphatidyl-1D-myo-inositol 3-phosphate (1-18:1, 2-18:1) => phosphate + 1-phosphatidyl-1D-myo-inositol (1-18:1, 2-18:1)  (Golgi membrane)
   Genes: A0A0A8LAP6_9SACH

76. phosphatidylinositol 4-kinase (1-18:1, 2-18:1), Golgi membrane, EC 2.7.1.67
   ATP + 1-phosphatidyl-1D-myo-inositol (1-18:1, 2-18:1) => H+ + ADP + 1-phosphatidyl-1D-myo-inositol 4-phosphate (1-18:1, 2-18:1)  (Golgi membrane)
   Genes: A0A0A8L5R6_9SACH and A0A0A8L181_9SACH

77. PI 4-P phosphatase (1-18:1, 2-18:1), Golgi membrane, EC 3.1.3.-
   H2O + 1-phosphatidyl-1D-myo-inositol 4-phosphate (1-18:1, 2-18:1) => phosphate + 1-phosphatidyl-1D-myo-inositol (1-18:1, 2-18:1)  (Golgi membrane)
   Genes: A0A0A8LAP6_9SACH

78. PI 4-P phosphatase (1-16:0, 2-16:1), ER membrane, EC 3.1.3.-
   H2O + 1-phosphatidyl-1D-myo-inositol 4-phosphate (1-16:0, 2-16:1) => phosphate + 1-phosphatidyl-1D-myo-inositol (1-16:0, 2-16:1)  (endoplasmic reticulum membrane)
   Genes: A0A0A8LAP6_9SACH

79. PI 4-P phosphatase (1-16:1, 2-16:1), ER membrane, EC 3.1.3.-
   H2O + 1-phosphatidyl-1D-myo-inositol 4-phosphate (1-16:1, 2-16:1) => phosphate + 1-phosphatidyl-1D-myo-inositol (1-16:1, 2-16:1)  (endoplasmic reticulum membrane)
   Genes: A0A0A8LAP6_9SACH

80. PI 4-P phosphatase (1-18:0, 2-16:1), ER membrane, EC 3.1.3.-
   H2O + 1-phosphatidyl-1D-myo-inositol 4-phosphate (1-18:0, 2-16:1) => phosphate + 1-phosphatidyl-1D-myo-inositol (1-18:0, 2-16:1)  (endoplasmic reticulum membrane)
   Genes: A0A0A8LAP6_9SACH

81. PI 4-P phosphatase (1-18:1, 2-16:1), ER membrane, EC 3.1.3.-
   H2O + 1-phosphatidyl-1D-myo-inositol 4-phosphate (1-18:1, 2-16:1) => phosphate + 1-phosphatidyl-1D-myo-inositol (1-18:1, 2-16:1)  (endoplasmic reticulum membrane)
   Genes: A0A0A8LAP6_9SACH

82. PI 4-P phosphatase (1-16:0, 2-18:1), ER membrane, EC 3.1.3.-
   H2O + 1-phosphatidyl-1D-myo-inositol 4-phosphate (1-16:0, 2-18:1) => phosphate + 1-phosphatidyl-1D-myo-inositol (1-16:0, 2-18:1)  (endoplasmic reticulum membrane)
   Genes: A0A0A8LAP6_9SACH

83. PI 4-P phosphatase (1-16:1, 2-18:1), ER membrane, EC 3.1.3.-
   H2O + 1-phosphatidyl-1D-myo-inositol 4-phosphate (1-16:1, 2-18:1) => phosphate + 1-phosphatidyl-1D-myo-inositol (1-16:1, 2-18:1)  (endoplasmic reticulum membrane)
   Genes: A0A0A8LAP6_9SACH

84. PI 4-P phosphatase (1-18:0, 2-18:1), ER membrane, EC 3.1.3.-
   H2O + 1-phosphatidyl-1D-myo-inositol 4-phosphate (1-18:0, 2-18:1) => phosphate + 1-phosphatidyl-1D-myo-inositol (1-18:0, 2-18:1)  (endoplasmic reticulum membrane)
   Genes: A0A0A8LAP6_9SACH

85. PI 4-P phosphatase (1-18:1, 2-18:1), ER membrane, EC 3.1.3.-
   H2O + 1-phosphatidyl-1D-myo-inositol 4-phosphate (1-18:1, 2-18:1) => phosphate + 1-phosphatidyl-1D-myo-inositol (1-18:1, 2-18:1)  (endoplasmic reticulum membrane)
   Genes: A0A0A8LAP6_9SACH

86. PI 3,5-P2 phosphatase (1-16:0, 2-16:1), cell envelope, EC 3.1.3.-, 3.1.3.36
   H2O + 1-phosphatidyl-1D-myo-inositol 3,5-bisphosphate (1-16:0, 2-16:1) => 1-phosphatidyl-1D-myo-inositol 3-phosphate (1-16:0, 2-16:1) + phosphate  (cell envelope)
   Genes: A0A0A8LDK9_9SACH or A0A0A8L6Y7_9SACH

87. PI 3-P phosphatase (1-16:0, 2-16:1), cell envelope, EC 3.1.3.-, 3.1.3.36
   H2O + 1-phosphatidyl-1D-myo-inositol 3-phosphate (1-16:0, 2-16:1) => 1-phosphatidyl-1D-myo-inositol (1-16:0, 2-16:1) + phosphate  (cell envelope)
   Genes: A0A0A8LDK9_9SACH or A0A0A8L6Y7_9SACH

88. phosphatidylinositol 4-kinase (1-16:0, 2-16:1), cell envelope, EC 2.7.1.67
   ATP + 1-phosphatidyl-1D-myo-inositol (1-16:0, 2-16:1) => H+ + ADP + 1-phosphatidyl-1D-myo-inositol 4-phosphate (1-16:0, 2-16:1)  (cell envelope)
   Genes: A0A0A8LCX4_9SACH or A0A0A8L2S1_9SACH

89. PI 4-P 5-kinase (1-16:0, 2-16:1), cell envelope, EC 2.7.1.68
   ATP + 1-phosphatidyl-1D-myo-inositol 4-phosphate (1-16:0, 2-16:1) => H+ + ADP + 1-phosphatidyl-1D-myo-inositol 4,5-bisphosphate (1-16:0, 2-16:1)  (cell envelope)
   Genes: A0A0A8L5N0_9SACH

90. PI 4,5-P2 phosphatase (1-16:0, 2-16:1), cell envelope, EC 3.1.3.-, 3.1.3.36
   1-phosphatidyl-1D-myo-inositol 4,5-bisphosphate (1-16:0, 2-16:1) + H2O => 1-phosphatidyl-1D-myo-inositol 4-phosphate (1-16:0, 2-16:1) + phosphate  (cell envelope)
   Genes: A0A0A8LDK9_9SACH or A0A0A8L6Y7_9SACH

91. PI 4-P phosphatase (1-16:0, 2-16:1), cell envelope, EC 3.1.3.-, 3.1.3.36
   1-phosphatidyl-1D-myo-inositol 4-phosphate (1-16:0, 2-16:1) + H2O => 1-phosphatidyl-1D-myo-inositol (1-16:0, 2-16:1) + phosphate  (cell envelope)
   Genes: A0A0A8LDK9_9SACH or A0A0A8L6Y7_9SACH

92. PI 3,5-P2 phosphatase (1-16:1, 2-16:1), cell envelope, EC 3.1.3.-, 3.1.3.36
   H2O + 1-phosphatidyl-1D-myo-inositol 3,5-bisphosphate (1-16:1, 2-16:1) => phosphate + 1-phosphatidyl-1D-myo-inositol 3-phosphate (1-16:1, 2-16:1)  (cell envelope)
   Genes: A0A0A8LDK9_9SACH or A0A0A8L6Y7_9SACH

93. PI 3-P phosphatase (1-16:1, 2-16:1), cell envelope, EC 3.1.3.-, 3.1.3.36
   H2O + 1-phosphatidyl-1D-myo-inositol 3-phosphate (1-16:1, 2-16:1) => 1-phosphatidyl-1D-myo-inositol (1-16:1, 2-16:1) + phosphate  (cell envelope)
   Genes: A0A0A8LDK9_9SACH or A0A0A8L6Y7_9SACH

94. phosphatidylinositol 4-kinase (1-16:1, 2-16:1), cell envelope, EC 2.7.1.67
   ATP + 1-phosphatidyl-1D-myo-inositol (1-16:1, 2-16:1) => H+ + ADP + 1-phosphatidyl-1D-myo-inositol 4-phosphate (1-16:1, 2-16:1)  (cell envelope)
   Genes: A0A0A8LCX4_9SACH or A0A0A8L2S1_9SACH

95. PI 4-P 5-kinase (1-16:1, 2-16:1), cell envelope, EC 2.7.1.68
   ATP + 1-phosphatidyl-1D-myo-inositol 4-phosphate (1-16:1, 2-16:1) => H+ + ADP + 1-phosphatidyl-1D-myo-inositol 4,5-bisphosphate (1-16:1, 2-16:1)  (cell envelope)
   Genes: A0A0A8L5N0_9SACH

96. PI 4,5-P2 phosphatase (1-16:1, 2-16:1), cell envelope, EC 3.1.3.-, 3.1.3.36
   1-phosphatidyl-1D-myo-inositol 4,5-bisphosphate (1-16:1, 2-16:1) + H2O => 1-phosphatidyl-1D-myo-inositol 4-phosphate (1-16:1, 2-16:1) + phosphate  (cell envelope)
   Genes: A0A0A8LDK9_9SACH or A0A0A8L6Y7_9SACH

97. PI 4-P phosphatase (1-16:1, 2-16:1), cell envelope, EC 3.1.3.-, 3.1.3.36
   1-phosphatidyl-1D-myo-inositol 4-phosphate (1-16:1, 2-16:1) + H2O => 1-phosphatidyl-1D-myo-inositol (1-16:1, 2-16:1) + phosphate  (cell envelope)
   Genes: A0A0A8LDK9_9SACH or A0A0A8L6Y7_9SACH

98. PI 3,5-P2 phosphatase (1-18:0, 2-16:1), cell envelope, EC 3.1.3.-, 3.1.3.36
   H2O + 1-phosphatidyl-1D-myo-inositol 3,5-bisphosphate (1-18:0, 2-16:1) => phosphate + 1-phosphatidyl-1D-myo-inositol 3-phosphate (1-18:0, 2-16:1)  (cell envelope)
   Genes: A0A0A8LDK9_9SACH or A0A0A8L6Y7_9SACH

99. PI 3-P phosphatase (1-18:0, 2-16:1), cell envelope, EC 3.1.3.-, 3.1.3.36
   H2O + 1-phosphatidyl-1D-myo-inositol 3-phosphate (1-18:0, 2-16:1) => 1-phosphatidyl-1D-myo-inositol (1-18:0, 2-16:1) + phosphate  (cell envelope)
   Genes: A0A0A8LDK9_9SACH or A0A0A8L6Y7_9SACH

100. phosphatidylinositol 4-kinase (1-18:0, 2-16:1), cell envelope, EC 2.7.1.67
   ATP + 1-phosphatidyl-1D-myo-inositol (1-18:0, 2-16:1) => H+ + ADP + 1-phosphatidyl-1D-myo-inositol 4-phosphate (1-18:0, 2-16:1)  (cell envelope)
   Genes: A0A0A8LCX4_9SACH or A0A0A8L2S1_9SACH

101. PI 4-P 5-kinase (1-18:0, 2-16:1), cell envelope, EC 2.7.1.68
   ATP + 1-phosphatidyl-1D-myo-inositol 4-phosphate (1-18:0, 2-16:1) => H+ + ADP + 1-phosphatidyl-1D-myo-inositol 4,5-bisphosphate (1-18:0, 2-16:1)  (cell envelope)
   Genes: A0A0A8L5N0_9SACH

102. PI 4,5-P2 phosphatase (1-18:0, 2-16:1), cell envelope, EC 3.1.3.-, 3.1.3.36
   1-phosphatidyl-1D-myo-inositol 4,5-bisphosphate (1-18:0, 2-16:1) + H2O => 1-phosphatidyl-1D-myo-inositol 4-phosphate (1-18:0, 2-16:1) + phosphate  (cell envelope)
   Genes: A0A0A8LDK9_9SACH or A0A0A8L6Y7_9SACH

103. PI 4-P phosphatase (1-18:0, 2-16:1), cell envelope, EC 3.1.3.-, 3.1.3.36
   1-phosphatidyl-1D-myo-inositol 4-phosphate (1-18:0, 2-16:1) + H2O => 1-phosphatidyl-1D-myo-inositol (1-18:0, 2-16:1) + phosphate  (cell envelope)
   Genes: A0A0A8LDK9_9SACH or A0A0A8L6Y7_9SACH

104. PI 3,5-P2 phosphatase (1-18:1, 2-16:1), cell envelope, EC 3.1.3.-, 3.1.3.36
   H2O + 1-phosphatidyl-1D-myo-inositol 3,5-bisphosphate (1-18:1, 2-16:1) => phosphate + 1-phosphatidyl-1D-myo-inositol 3-phosphate (1-18:1, 2-16:1)  (cell envelope)
   Genes: A0A0A8LDK9_9SACH or A0A0A8L6Y7_9SACH

105. PI 3-P phosphatase (1-18:1, 2-16:1), cell envelope, EC 3.1.3.-, 3.1.3.36
   H2O + 1-phosphatidyl-1D-myo-inositol 3-phosphate (1-18:1, 2-16:1) => 1-phosphatidyl-1D-myo-inositol (1-18:1, 2-16:1) + phosphate  (cell envelope)
   Genes: A0A0A8LDK9_9SACH or A0A0A8L6Y7_9SACH

106. phosphatidylinositol 4-kinase (1-18:1, 2-16:1), cell envelope, EC 2.7.1.67
   ATP + 1-phosphatidyl-1D-myo-inositol (1-18:1, 2-16:1) => H+ + ADP + 1-phosphatidyl-1D-myo-inositol 4-phosphate (1-18:1, 2-16:1)  (cell envelope)
   Genes: A0A0A8LCX4_9SACH or A0A0A8L2S1_9SACH

107. PI 4-P 5-kinase (1-18:1, 2-16:1), cell envelope, EC 2.7.1.68
   ATP + 1-phosphatidyl-1D-myo-inositol 4-phosphate (1-18:1, 2-16:1) => H+ + ADP + 1-phosphatidyl-1D-myo-inositol 4,5-bisphosphate (1-18:1, 2-16:1)  (cell envelope)
   Genes: A0A0A8L5N0_9SACH

108. PI 4,5-P2 phosphatase (1-18:1, 2-16:1), cell envelope, EC 3.1.3.-, 3.1.3.36
   1-phosphatidyl-1D-myo-inositol 4,5-bisphosphate (1-18:1, 2-16:1) + H2O => 1-phosphatidyl-1D-myo-inositol 4-phosphate (1-18:1, 2-16:1) + phosphate  (cell envelope)
   Genes: A0A0A8LDK9_9SACH or A0A0A8L6Y7_9SACH

109. PI 4-P phosphatase (1-18:1, 2-16:1), cell envelope, EC 3.1.3.-, 3.1.3.36
   1-phosphatidyl-1D-myo-inositol 4-phosphate (1-18:1, 2-16:1) + H2O => 1-phosphatidyl-1D-myo-inositol (1-18:1, 2-16:1) + phosphate  (cell envelope)
   Genes: A0A0A8LDK9_9SACH or A0A0A8L6Y7_9SACH

110. PI 3,5-P2 phosphatase (1-16:0, 2-18:1), cell envelope, EC 3.1.3.-, 3.1.3.36
   H2O + 1-phosphatidyl-1D-myo-inositol 3,5-bisphosphate (1-16:0, 2-18:1) => phosphate + 1-phosphatidyl-1D-myo-inositol 3-phosphate (1-16:0, 2-18:1)  (cell envelope)
   Genes: A0A0A8LDK9_9SACH or A0A0A8L6Y7_9SACH

111. PI 3-P phosphatase (1-16:0, 2-18:1), cell envelope, EC 3.1.3.-, 3.1.3.36
   H2O + 1-phosphatidyl-1D-myo-inositol 3-phosphate (1-16:0, 2-18:1) => 1-phosphatidyl-1D-myo-inositol (1-16:0, 2-18:1) + phosphate  (cell envelope)
   Genes: A0A0A8LDK9_9SACH or A0A0A8L6Y7_9SACH

112. phosphatidylinositol 4-kinase (1-16:0, 2-18:1), cell envelope, EC 2.7.1.67
   ATP + 1-phosphatidyl-1D-myo-inositol (1-16:0, 2-18:1) => H+ + ADP + 1-phosphatidyl-1D-myo-inositol 4-phosphate (1-16:0, 2-18:1)  (cell envelope)
   Genes: A0A0A8LCX4_9SACH or A0A0A8L2S1_9SACH

113. PI 4-P 5-kinase (1-16:0, 2-18:1), cell envelope, EC 2.7.1.68
   ATP + 1-phosphatidyl-1D-myo-inositol 4-phosphate (1-16:0, 2-18:1) => H+ + ADP + 1-phosphatidyl-1D-myo-inositol 4,5-bisphosphate (1-16:0, 2-18:1)  (cell envelope)
   Genes: A0A0A8L5N0_9SACH

114. PI 4,5-P2 phosphatase (1-16:0, 2-18:1), cell envelope, EC 3.1.3.-, 3.1.3.36
   1-phosphatidyl-1D-myo-inositol 4,5-bisphosphate (1-16:0, 2-18:1) + H2O => 1-phosphatidyl-1D-myo-inositol 4-phosphate (1-16:0, 2-18:1) + phosphate  (cell envelope)
   Genes: A0A0A8LDK9_9SACH or A0A0A8L6Y7_9SACH

115. PI 4-P phosphatase (1-16:0, 2-18:1), cell envelope, EC 3.1.3.-, 3.1.3.36
   1-phosphatidyl-1D-myo-inositol 4-phosphate (1-16:0, 2-18:1) + H2O => 1-phosphatidyl-1D-myo-inositol (1-16:0, 2-18:1) + phosphate  (cell envelope)
   Genes: A0A0A8LDK9_9SACH or A0A0A8L6Y7_9SACH

116. PI 3,5-P2 phosphatase (1-16:1, 2-18:1), cell envelope, EC 3.1.3.-, 3.1.3.36
   H2O + 1-phosphatidyl-1D-myo-inositol 3,5-bisphosphate (1-16:1, 2-18:1) => phosphate + 1-phosphatidyl-1D-myo-inositol 3-phosphate (1-16:1, 2-18:1)  (cell envelope)
   Genes: A0A0A8LDK9_9SACH or A0A0A8L6Y7_9SACH

117. PI 3-P phosphatase (1-16:1, 2-18:1), cell envelope, EC 3.1.3.-, 3.1.3.36
   H2O + 1-phosphatidyl-1D-myo-inositol 3-phosphate (1-16:1, 2-18:1) => 1-phosphatidyl-1D-myo-inositol (1-16:1, 2-18:1) + phosphate  (cell envelope)
   Genes: A0A0A8LDK9_9SACH or A0A0A8L6Y7_9SACH